Amino Acid Metabolism in Eubacterium ventriosum ATCC 27560
Subsystem of Eubacterium ventriosum ATCC 27560 (cgj-tang/MAMBO_MCMC_run), a genome-scale metabolic model of Eubacterium ventriosum ATCC 27560. It holds 3 reactions and 5 genes.
The model file names no subsystems; reactions are grouped by the subsystem or pathway that their identifiers have in BiGG, VMH, KEGG or MetaCyc, so a group may be only a fragment of its pathway.

1. 2-Acetolactate pyruvate-lyase (carboxylating) (ACLS_b), EC 2.2.1.6
   (S)-2-Acetolactate + Thiamine diphosphate ⇌ Hydroxy ethyl Thiamin diphosphate + pyruvate  (cytosol)
   Genes: 411463.4.peg.404 [g24] and 411463.4.peg.941 [g25]

2. Pyridoxine biosynthesis glutamine amidotransferase (PLPS), EC 2.4.2.-
   Glyceraldehyde 3-phosphate + L-glutamine + D-ribulose 5-phosphate(2-) → L-glutamate(1-) + 3 H2O + H+ + phosphate + Pyridoxal 5'-phosphate  (cytosol)
   Genes: 0000000.0.peg.378 [g356] and 0000000.0.peg.379 [g357]

3. ornithine transacetylase (ORNTAC), EC 2.3.1.35
   N(2)-acetyl-L-ornithine + L-glutamate(1-) ⇌ N-acetyl-L-glutamate(2-) + Ornithine  (cytosol)
   Genes: 411463.4.peg.653 [g23]

Genes: 411463.4.peg.404, 411463.4.peg.941, 411463.4.peg.653, 0000000.0.peg.378, 0000000.0.peg.379